AGORA2 Blautia sp YL58: Arginine and proline metabolism
Organism: Blautia sp YL58
13 reactions and 17 genes.

- 5-Deoxyadenosine + H2O => 5-deoxyribose + Adenine in the cytosol. 5-deoxyadenosine nuclosidase, no gene assigned.
- N(2)-acetyl-L-ornithine + 2-Oxoglutarate <=> 2-acetamido-5-oxopentanoate + L-glutamate in the cytosol. acetylornithine transaminase (EC 2.6.1.11), encoded by A4V09_RS13650.
- ATP + L-glutamate => ADP + L-Glutamate 5-phosphate in the cytosol. glutamate 5-kinase (EC 2.7.2.11), encoded by A4V09_RS07040.
- L-Glutamate 5-phosphate + H+ + NADPH <=> L-Glutamate 5-semialdehyde + NADP+ + phosphate in the cytosol. Glutamate-5-semialdehyde dehydrogenase, reversible (EC 1.2.1.41), encoded by A4V09_RS00520.
- N(2)-acetyl-L-ornithine + L-glutamate <=> N-acetyl-L-glutamate(2-) + Ornithine in the cytosol. ornithine transacetylase (EC 2.3.1.35), encoded by A4V09_RS13660.
- N-acetyl-L-glutamate(2-) + ATP => N-acetyl-L-gamma-glutamyl phosphate(3-) + ADP in the cytosol. acetylglutamate kinase (EC 2.7.2.8), encoded by A4V09_RS13655.
- Ornithine => Ammonium + L-proline in the cytosol. ornithine cyclodeaminase (EC 4.3.1.12), encoded by A4V09_RS14880.
- NADP+ + L-proline <=> 1-Pyrroline-5-carboxylate + 2 H+ + NADPH in the cytosol. L-ProlineNADP+ 5-oxidoreductase (EC 1.5.1.2), encoded by A4V09_RS11295.
- NAD+ + L-proline => 1-Pyrroline-5-carboxylate + 2 H+ + NADH in the cytosol. L-ProlineNAD+ 5-Oxidoreductase (EC 1.5.1.2, 1.5.99.8), encoded by A4V09_RS11295.
- ATP + CO2 + Ammonium => ADP + Carbamoyl phosphate + 2 H+ in the cytosol. Carbamate kinase, encoded by A4V09_RS02615 or A4V09_RS12655.
- 2-Oxoglutarate + erythro-4-hydroxy-L-glutamate(1-) => 4-hydroxy-2-oxoglutarate(2-) + L-glutamate in the cytosol. L-Erythro-4-Hydroxyglutamate:2-Oxoglutarate Aminotransferase (EC 2.6.1.1), encoded by A4V09_RS23440 or A4V09_RS02890 or A4V09_RS19570 or A4V09_RS06425 or A4V09_RS09865 or A4V09_RS05020.
- 4-hydroxy-2-oxoglutarate(2-) <=> glyoxylate + Pyruvate in the cytosol. 2-dehydro-3-deoxy-phosphogluconate aldolase (EC 4.1.2.14), encoded by A4V09_RS02785 and A4V09_RS02785.
- 5-Methylthioadenosine + H2O => 5-Methylthio-D-ribose + Adenine in the cytosol. methylthioadenosine nucleosidase (EC 3.2.2.16), encoded by A4V09_RS22180 and A4V09_RS22180.

Genes: A4V09_RS13655, A4V09_RS13650, A4V09_RS02615, A4V09_RS12655, A4V09_RS02785, A4V09_RS23440, A4V09_RS02890, A4V09_RS19570, A4V09_RS06425, A4V09_RS09865, A4V09_RS05020, A4V09_RS00520, A4V09_RS07040, A4V09_RS22180, A4V09_RS14880, A4V09_RS13660, A4V09_RS11295